1305849.3 (emmamglass/PATHGENN): Glycolysis / Gluconeogenesis
Organism: Enterococcus faecium Aus0085
30 reactions and 60 genes.
The model file names no subsystems; reactions are grouped by the subsystem or pathway that their identifiers have in BiGG, VMH, KEGG or MetaCyc, so a group may be only a fragment of its pathway.
The model names genes by KEGG entries, such as efau:EFAU085_00435. These are probably homologs, not this organism's own genes.

1. ATP:oxaloacetate carboxy-lyase (transphosphorylating) (rxn35519_c), EC 4.1.1.49
   Oxaloacetate + ATP <-> Phosphoenolpyruvate + ADP + CO2  (cytosol)
   Genes: efau:EFAU085_00435

2. 14-3-2-protein (rxn37953_c), EC 4.2.1.11
   2-Phospho-D-glycerate <-> H2O + Phosphoenolpyruvate  (cytosol)
   Genes: efc:EFAU004_02073

3. ATP:pyruvate 2-O-phosphotransferase (rxn35242_c), EC 2.7.1.40
   ADP + Phosphoenolpyruvate + H+ <-> ATP + Pyruvate  (cytosol)
   Genes: efc:EFAU004_01291

4. pyruvate dehydrogenase E1 component alpha subunit (rxn31361_c), EC 1.2.4.1, 2.2.1.6, 4.1.1.1
   Pyruvate + TPP + H+ -> 2-Hydroxyethyl-ThPP + CO2  (cytosol)
   Genes: efc:EFAU004_01094 or efc:EFAU004_01802 or efc:EFAU004_01093

5. 2-(alpha-Hydroxyethyl)thiamine diphosphate:lipoamide (rxn34254_c), EC 1.2.4.1
   Lipoamide + 2-Hydroxyethyl-ThPP <-> TPP + S-Acetyldihydrolipoamide  (cytosol)
   Genes: efc:EFAU004_01094 or efc:EFAU004_01093

6. DIHYDLIPACETRANS-RXN (rxn38077_c), EC 2.3.1.12
   Dihydrolipoamide + Acetyl-CoA <-> CoA + S-Acetyldihydrolipoamide  (cytosol)
   Genes: efc:EFAU004_01092

7. pyruvate synthase (rxn35453_c), EC 1.2.7.-, 1.2.7.1
   CoA + Pyruvate + 2 Oxidizedferredoxin <-> CO2 + Acetyl-CoA + H+ + 2 Reducedferredoxin  (cytosol)
   Genes: efau:EFAU085_01697

8. (S)-Lactate:NAD+ oxidoreductase (rxn34240_c), EC 1.1.1.27
   L-Lactate + NAD <-> NADH + Pyruvate + H+  (cytosol)
   Genes: efc:EFAU004_00945 or efc:EFAU004_02608

9. Aldose 1-epimerase (rxn34185_c), EC 5.1.3.3
   D-Glucose <-> beta-D-Glucose  (cytosol)
   Genes: efc:EFAU004_00406 or efau:EFAU085_00376 or efau:EFAU085_00422 or synp:Syn7502_02178 or efau:EFAU085_00345

10. Glucokinase (rxn33404_c), EC 2.7.1.1, 2.7.1.2
   ATP + beta-D-Glucose <-> ADP + H+ + beta-D-Glucose 6-phosphate  (cytosol)
   Genes: ljo:LJ_0195 or rgu:A4W93_04245 or efc:EFAU004_01749 or ptx:ABW99_20025 or myl:C3E77_01360 or masw:AM586_23275

11. Salicin 6-phosphate glucohydrolase (rxn03482_c), EC 3.2.1.86
   Salicin-6P + H2O <-> Saligenin + beta-D-Glucose 6-phosphate  (cytosol)
   Genes: efc:EFAU004_00612 or efc:EFAU004_01250 or efc:EFAU004_00574 or efau:EFAU085_02022 or efc:EFAU004_00602 or efc:EFAU004_02287 or efc:EFAU004_00368 or efc:EFAU004_00325 or efc:EFAU004_00371 or efau:EFAU085_02021 or sof:NCTC11214_02786

12. Arbutin 6-phosphate glucohydrolase (rxn03481_c), EC 3.2.1.86
   Arbutin-6P + H2O <-> Quinol + beta-D-Glucose 6-phosphate  (cytosol)
   Genes: efc:EFAU004_00612 or efc:EFAU004_01250 or efc:EFAU004_00574 or efau:EFAU085_02022 or efc:EFAU004_00602 or efc:EFAU004_02287 or efc:EFAU004_00368 or efc:EFAU004_00325 or efc:EFAU004_00371 or efau:EFAU085_02021 or sof:NCTC11214_02786

13. Glucose-6-Phosphate Isomerase (rxn34220_c), EC 5.1.3.15, 5.3.1.9
   D-glucose-6-phosphate <-> beta-D-Glucose 6-phosphate  (cytosol)
   Genes: eri:EEI45_01100 or efc:EFAU004_01783

14. Glucose-6-Phosphate Isomerase (rxn33486_c), EC 5.3.1.9
   beta-D-Glucose 6-phosphate <-> D-fructose-6-phosphate  (cytosol)
   Genes: eri:EEI45_01100 or efc:EFAU004_01783

15. 3-PGK (rxn38257_c), EC 2.7.2.3
   3-Phosphoglycerate + ATP <-> 1,3-Bisphospho-D-glycerate + ADP  (cytosol)
   Genes: dsd:GD606_04755 or efc:EFAU004_02075

16. 3-phosphoglyceraldehyde dehydrogenase (rxn38113_c), EC 1.2.1.12, 1.2.1.59
   NAD + Phosphate + Glyceraldehyde3-phosphate <-> NADH + H+ + 1,3-Bisphospho-D-glycerate  (cytosol)
   Genes: efc:EFAU004_02076 or efc:EFAU004_01020

17. Protein-N(pai)-phosphohistidine:sugar N(pai)-phosphotransferase (rxn15363_c), EC 2.7.1.69
   Protein N-pros-phosphohistidine + ALPHA-D-GLUCOSE <-> Protein histidine + 6-O-phosphonato-alpha-D-glucopyranose  (cytosol)
   Genes: efc:EFAU004_01836 or efc:EFAU004_01279

18. Protein-N(pai)-phosphohistidine:sugar N(pai)-phosphotransferase (rxn06678_c), EC 2.7.1.69
   Salicin + Protein N-pros-phosphohistidine <-> Salicin-6P + Protein histidine  (cytosol)
   Genes: efc:EFAU004_01836 or efc:EFAU004_01279

19. Protein-N(pai)-phosphohistidine:sugar N(pai)-phosphotransferase (rxn06860_c), EC 2.7.1.69
   Ursin + Protein N-pros-phosphohistidine <-> Arbutin-6P + Protein histidine  (cytosol)
   Genes: efc:EFAU004_01836 or efc:EFAU004_01279

20. RXN-6182 (rxn38399_c), EC 5.3.1.9
   6-O-phosphonato-alpha-D-glucopyranose <-> 6-O-phosphonato-beta-D-fructofuranose  (cytosol)
   Genes: eri:EEI45_01100 or efc:EFAU004_01783

21. 6-phosphofructokinase (rxn38004_c), EC 2.7.1.11
   ATP + 6-O-phosphonato-beta-D-fructofuranose <-> 1,6-di-O-phosphonato-beta-D-fructofuranose + ADP + H+  (cytosol)
   Genes: efu:HMPREF0351_11001

22. 1,6-Diphosphofructose aldolase (rxn38097_c), EC 4.1.2.13
   1,6-di-O-phosphonato-beta-D-fructofuranose <-> Glycerone-phosphate + Glyceraldehyde3-phosphate  (cytosol)
   Genes: efc:EFAU004_00701 or efc:EFAU004_00695 or efau:EFAU085_00294

23. Triosephosphate Isomerase (rxn33035_c), EC 5.3.1.1
   Glyceraldehyde3-phosphate <-> Glycerone-phosphate  (cytosol)
   Genes: efc:EFAU004_02074

24. D-fructose 1,6-diphosphatase (rxn30665_c), EC 3.1.3.11
   H2O + 1,6-di-O-phosphonato-beta-D-fructofuranose <-> Phosphate + 6-O-phosphonato-beta-D-fructofuranose  (cytosol)
   Genes: efau:EFAU085_02129

25. ATP:alpha-D-glucose 6-phosphotransferase (rxn38359_c), EC 2.7.1.1, 2.7.1.2
   ATP + ALPHA-D-GLUCOSE <-> ADP + H+ + 6-O-phosphonato-alpha-D-glucopyranose  (cytosol)
   Genes: ljo:LJ_0195 or rgu:A4W93_04245 or efc:EFAU004_01749 or ptx:ABW99_20025 or myl:C3E77_01360 or masw:AM586_23275

26. ALCOHOL-DEHYDROG-RXN (rxn38034_c), EC 1.1.1.1, 1.1.1.71
   Ethanol + NAD <-> NADH + H+ + Acetaldehyde  (cytosol)
   Genes: reh:H16_B1699 or efc:EFAU004_00239 or bal:BACI_c34570 or efc:EFAU004_00331 or lros:LROSL1_0248

27. 2-Phospho-D-glycerate 2,3-phosphomutase (rxn35234_c), EC 5.4.2.1, 5.4.2.11, 5.4.2.12
   3-Phosphoglycerate <-> 2-Phospho-D-glycerate  (cytosol)
   Genes: din:Selin_2239 or efc:EFAU004_01564 or efc:EFAU004_00087

28. Phosphoglucomutase (rxn33867_c), EC 5.4.2.2, 5.4.2.5
   Glucose-1-phosphate <-> D-glucose-6-phosphate  (cytosol)
   Genes: efau:EFAU085_01969 or efau:EFAU085_02019 or stur:STURON_00823

29. Enzyme N6-(Dihydrolipoyl)Lysine:Nad+ Oxidoreductase; Dihydrolipoyl Dehydrogenase (rxn31329_c), EC 1.8.1.4
   Dihydrolipoamide-E + NAD <-> Enzyme N6-(lipoyl)lysine + NADH + H+  (cytosol)
   Genes: efc:EFAU004_01091

30. Acetyl-Coa Synthetase (rxn30338_c), EC 6.2.1.1
   ATP + CoA + Acetate -> PPi + AMP + Acetyl-CoA + H+  (cytosol)
   Genes: tsc:TSC_c07440 or llm:llmg_0627